Lactobacillus plantarum strain FlyG8.1.2 (Tjmoutinho/Lactobacillus): Starch and sucrose metabolism
Organism: Lactiplantibacillus plantarum
10 reactions and 18 genes.
The model file names no subsystems; reactions are grouped by the subsystem or pathway that their identifiers have in BiGG, VMH, KEGG or MetaCyc, so a group may be only a fragment of its pathway.

reaction | equation | compartment | EC | gene rule | PMID
ATP:alpha-D-glucose-1-phosphate adenylyltransferase | ATP + Glucose-1-phosphate <-> PPi + ADPglucose | cytosol | 2.7.7.27 | 1590_._605_._peg_._2742 and 1590_._605_._peg_._2743 | -
alpha,alpha-Trehalose:orthophosphate beta-D-glucosyltransferase | Phosphate + TRHL <-> D-Glucose + beta-D-Glucose 1-phosphate | cytosol | 2.4.1.64 | 1590_._605_._peg_._1577 or 1590_._605_._peg_._161 | -
Maltose:phosphate 1-beta-D-glucosyltransferase | Phosphate + Maltose <-> D-Glucose + beta-D-Glucose 1-phosphate | cytosol | 2.4.1.8 | 1590_._605_._peg_._1577 or 1590_._605_._peg_._161 | -
alpha,alpha-Trehalose-6-phosphate phosphoglucohydrolase | H2O + Trehalose 6-phosphate <-> D-Glucose + D-glucose-6-phosphate | cytosol | 3.2.1.122, 3.2.1.93 | 1590_._605_._peg_._1507 or 1590_._605_._peg_._1508 or 1590_._605_._peg_._3015 | -
Maltodextrin glucosidase (maltotriose) | H2O + Amylotriose <-> D-Glucose + Maltose | cytosol | 2.4.1.8, 3.2.1.20 | 1590_._605_._peg_._1565 or 1590_._605_._peg_._1568 or 1590_._605_._peg_._1569 or 1590_._605_._peg_._1584 | -
maltose glucohydrolase | H2O + Maltose -> 2 D-Glucose | cytosol | 3.2.1.20 | (1590_._605_._peg_._1565 or 1590_._605_._peg_._1568 or 1590_._605_._peg_._1569 or 1590_._605_._peg_._1584) or (1590_._605_._peg_._403 or 1590_._605_._peg_._404) or 1590_._605_._peg_._2666 | -
beta-D-Glucose 1-phosphate 1,6-phosphomutase | beta-D-Glucose 1-phosphate <-> beta-D-Glucose 6-phosphate | cytosol | 5.4.2.6 | (1590_._605_._peg_._2749 or 1590_._605_._peg_._2779) or (1590_._605_._peg_._2749 or 1590_._605_._peg_._2779) | -
cellobiose glucohydrolase | H2O + CELB -> 2 beta-D-Glucose | cytosol | 3.2.1.21 | 1590_._605_._peg_._2664 | -
3-phospho-D-glyceroyl-phosphate:alpha-D-glucose-1-phosphate 6-phosphotransferase | H+ + Glucose-1-phosphate + 1,3-Bisphospho-D-glycerate <-> 3-Phosphoglycerate + alpha-D-glucose-1,6-biphosphate | cytosol | 2.7.1.106 | 1590_._605_._peg_._2473 | -
cellobiose glucohydrolase | H2O + CELB -> 2 D-Glucose | cytosol | 3.2.1.21, 3.2.1.74 | 1590_._605_._peg_._2664 | -